Carnitine shuttle (mitochondrial) in Homo sapiens
Subsystem of blankName (QuantitativeBiology/ai-hackathon-humangem), a genome-scale metabolic model of Homo sapiens. It holds 112 reactions and 8 genes.

1. MAR00161, EC 2.3.1.7
   CoA + O-butanoylcarnitine <-> butyryl-CoA + L-carnitine  (mitochondria)
   Genes: CRAT or CPT2
   Evidence: PMID 12133002, 4475632, 5810070

2. MAR00160
   L-carnitine [cytosol] + O-butanoylcarnitine [mitochondria] <-> L-carnitine [mitochondria] + O-butanoylcarnitine [cytosol]
   Genes: SLC25A20
   Evidence: PMID 14598172, 18406340, 6361812, 8132483, 1735445, 1988962, 2351134, 2355017, 7892212

3. MAR00162
   L-carnitine [mitochondria] + L-octanoylcarnitine [cytosol] <-> L-carnitine [cytosol] + L-octanoylcarnitine [mitochondria]
   Genes: SLC25A20
   Evidence: PMID 14598172, 18406340, 6361812, 8132483, 1735445, 1988962, 2351134, 2355017, 7892212

4. MAR02596
   L-carnitine [cytosol] + O-propanoylcarnitine [mitochondria] <-> L-carnitine [mitochondria] + O-propanoylcarnitine [cytosol]
   Genes: SLC25A20 or SLC25A29
   Evidence: PMID 14598172, 18406340, 6361812, 8132483, 1735445, 1988962, 2351134, 2355017, 7892212

5. Octanoyl-CoA:L-carnitine O-octanoyltransferase (MAR00163), EC 2.3.1.137
   CoA + L-octanoylcarnitine <-> L-carnitine + octanoyl-CoA  (mitochondria)
   Genes: CROT
   Evidence: PMID 1735445, 1988962, 2355017, 6361812, 7892212
   Rhea 17177; KEGG R03779; MetaNetX MNXR108416, MNXR96425

6. MAR02592
   L-carnitine [mitochondria] + O-acetylcarnitine [cytosol] -> L-carnitine [cytosol] + O-acetylcarnitine [mitochondria]
   Genes: SLC25A20 or SLC25A29
   Evidence: PMID 14598172, 18406340, 6361812, 8132483, 1735445, 1988962, 2351134, 2355017, 7892212
   MetaNetX MNXR96898

7. MAR02603
   dodecanoylcarnitine [mitochondria] + L-carnitine [cytosol] <-> dodecanoylcarnitine [cytosol] + L-carnitine [mitochondria]
   Genes: SLC22A9 or SLC22A1 or SLC25A20 or SLC25A29 or SLC22A4

8. Acetyl-CoA:carnitine O-acetyltransferase (MAR02593), EC 2.3.1.7
   CoA + O-acetylcarnitine <-> acetyl-CoA + L-carnitine  (mitochondria)
   Genes: CRAT or CPT2
   Evidence: PMID 14598172, 2351134, 6361812, 8132483
   Rhea 21136; KEGG R02396; MetaNetX MNXR96926

9. MAR02598, EC 2.3.1.7
   CoA + O-propanoylcarnitine <-> L-carnitine + propanoyl-CoA  (mitochondria)
   Genes: CRAT or CPT2
   Evidence: PMID 12133002, 4475632, 5810070
   MetaNetX MNXR96409

10. MAR02600
   L-carnitine [mitochondria] + malonyl-carnitine [cytosol] -> L-carnitine [cytosol] + malonyl-carnitine [mitochondria]
   Genes: SLC22A9 or SLC22A1 or SLC25A20 or SLC25A29 or SLC22A4
   Evidence: PMID 14598172, 18406340, 6361812, 8132483, 1735445, 1988962, 2351134, 2355017, 7892212

11. MAR02606
   L-carnitine [cytosol] + tridecanoylcarnitine [mitochondria] <-> L-carnitine [mitochondria] + tridecanoylcarnitine [cytosol]
   Genes: SLC22A9 or SLC22A1 or SLC25A20 or SLC25A29 or SLC22A4

12. palmitoyl-CoA:L-carnitine O-palmitoyltransferase (MAR02601), EC 2.3.1.7
   CoA + malonyl-carnitine <-> L-carnitine + malonyl-CoA  (mitochondria)
   Genes: CRAT or CPT2
   Evidence: PMID 1735445, 1988962, 2355017, 6361812, 7892212
   Rhea 12661; KEGG R01923; MetaNetX MNXR105343, MNXR107232

13. MAR02604, EC 2.3.1.7
   CoA + dodecanoylcarnitine <-> lauroyl-CoA + L-carnitine  (mitochondria)
   Genes: CRAT or CPT2

14. MAR02607, EC 2.3.1.7
   CoA + tridecanoylcarnitine <-> L-carnitine + tridecanoyl-CoA  (mitochondria)
   Genes: CRAT or CPT2

15. MAR02609
   L-carnitine [cytosol] + tetradecanoylcarnitine [mitochondria] <-> L-carnitine [mitochondria] + tetradecanoylcarnitine [cytosol]
   Genes: SLC22A9 or SLC22A1 or SLC25A20 or SLC25A29 or SLC22A4

16. MAR02610, EC 2.3.1.7
   CoA + tetradecanoylcarnitine <-> L-carnitine + myristoyl-CoA  (mitochondria)
   Genes: CRAT or CPT2

17. MAR02612
   L-carnitine [cytosol] + tetradecenoylcarnitine(5) [mitochondria] <-> L-carnitine [mitochondria] + tetradecenoylcarnitine(5) [cytosol]
   Genes: SLC22A9 or SLC22A1 or SLC25A20 or SLC25A29 or SLC22A4

18. MAR02613, EC 2.3.1.7
   (9E)-tetradecenoyl-CoA + L-carnitine <-> CoA + tetradecenoylcarnitine(5)  (mitochondria)
   Genes: CRAT or CPT2

19. MAR02616
   L-carnitine [cytosol] + tetradecenoylcarnitine(7) [mitochondria] <-> L-carnitine [mitochondria] + tetradecenoylcarnitine(7) [cytosol]
   Genes: SLC22A9 or SLC22A1 or SLC25A20 or SLC25A29 or SLC22A4

20. MAR02618, EC 2.3.1.7
   (7Z)-tetradecenoyl-CoA + L-carnitine <-> CoA + tetradecenoylcarnitine(7)  (mitochondria)
   Genes: CRAT or CPT2

21. MAR02621
   L-carnitine [cytosol] + tetradecenoylcarnitine(9) [mitochondria] <-> L-carnitine [mitochondria] + tetradecenoylcarnitine(9) [cytosol]
   Genes: SLC22A9 or SLC22A1 or SLC25A20 or SLC25A29 or SLC22A4

22. MAR02622, EC 2.3.1.7
   5-tetradecenoyl-CoA + L-carnitine <-> CoA + tetradecenoylcarnitine(9)  (mitochondria)
   Genes: CRAT or CPT2

23. MAR02624
   L-carnitine [cytosol] + pentadecanoylcarnitine [mitochondria] <-> L-carnitine [mitochondria] + pentadecanoylcarnitine [cytosol]
   Genes: SLC22A9 or SLC22A1 or SLC25A20 or SLC25A29 or SLC22A4

24. MAR02625, EC 2.3.1.7
   CoA + pentadecanoylcarnitine <-> L-carnitine + pentadecanoyl-CoA  (mitochondria)
   Genes: CRAT or CPT2

25. MAR02629
   L-carnitine [cytosol] + L-palmitoylcarnitine [mitochondria] <-> L-carnitine [mitochondria] + L-palmitoylcarnitine [cytosol]
   Genes: SLC22A9 or SLC22A1 or SLC25A20 or SLC25A29 or SLC22A4
   Evidence: PMID 14598172, 18406340, 6361812, 8132483, 1735445, 1988962, 2351134, 2355017, 7892212, 9399886

26. palmitoyl-CoA:L-carnitine O-palmitoyltransferase (MAR02630), EC 2.3.1.7
   CoA + L-palmitoylcarnitine <-> L-carnitine + palmitoyl-CoA  (mitochondria)
   Genes: CRAT or CPT2
   Evidence: PMID 1735445, 1988962, 2355017, 6361812, 7892212, 7711730
   Rhea 12661; KEGG R01923; MetaNetX MNXR107232, MNXR96384

27. MAR02634
   hexadecenoylcarnitine(9) [mitochondria] + L-carnitine [cytosol] <-> hexadecenoylcarnitine(9) [cytosol] + L-carnitine [mitochondria]
   Genes: SLC22A9 or SLC22A1 or SLC25A20 or SLC25A29 or SLC22A4

28. MAR02635, EC 2.3.1.7
   7-hexadecenoyl-CoA + L-carnitine <-> CoA + hexadecenoylcarnitine(9)  (mitochondria)
   Genes: CRAT or CPT2

29. MAR02638
   L-carnitine [cytosol] + palmitoleoyl-carnitine [mitochondria] <-> L-carnitine [mitochondria] + palmitoleoyl-carnitine [cytosol]
   Genes: SLC22A9 or SLC22A1 or SLC25A20 or SLC25A29 or SLC22A4
   Evidence: PMID 14598172, 18406340, 6361812, 8132483, 1735445, 1988962, 2351134, 2355017, 7892212

30. palmitoyl-CoA:L-carnitine O-palmitoyltransferase (MAR02640), EC 2.3.1.7
   CoA + palmitoleoyl-carnitine <-> L-carnitine + palmitoleoyl-CoA  (mitochondria)
   Genes: CRAT or CPT2
   Evidence: PMID 1735445, 1988962, 2355017, 6361812, 7892212
   Rhea 12661; KEGG R01923; MetaNetX MNXR107232

31. MAR02644
   heptadecanoylcarnitine [mitochondria] + L-carnitine [cytosol] <-> heptadecanoylcarnitine [cytosol] + L-carnitine [mitochondria]
   Genes: SLC22A9 or SLC22A1 or SLC25A20 or SLC25A29 or SLC22A4

32. MAR02646, EC 2.3.1.7
   CoA + heptadecanoylcarnitine <-> heptadecanoyl-CoA + L-carnitine  (mitochondria)
   Genes: CRAT or CPT2

33. MAR02649
   heptadecenoylcarnitine(7) [mitochondria] + L-carnitine [cytosol] <-> heptadecenoylcarnitine(7) [cytosol] + L-carnitine [mitochondria]
   Genes: SLC22A9 or SLC22A1 or SLC25A20 or SLC25A29 or SLC22A4

34. MAR02650, EC 2.3.1.7
   (10Z)-heptadecenoyl-CoA + L-carnitine <-> CoA + heptadecenoylcarnitine(7)  (mitochondria)
   Genes: CRAT or CPT2

35. MAR02652
   heptadecenoylcarnitine(8) [mitochondria] + L-carnitine [cytosol] <-> heptadecenoylcarnitine(8) [cytosol] + L-carnitine [mitochondria]
   Genes: SLC22A9 or SLC22A1 or SLC25A20 or SLC25A29 or SLC22A4

36. MAR02653, EC 2.3.1.7
   9-heptadecenoyl-CoA + L-carnitine <-> CoA + heptadecenoylcarnitine(8)  (mitochondria)
   Genes: CRAT or CPT2

37. MAR02655
   L-carnitine [cytosol] + stearoylcarnitine [mitochondria] <-> L-carnitine [mitochondria] + stearoylcarnitine [cytosol]
   Genes: SLC22A9 or SLC22A1 or SLC25A20 or SLC25A29 or SLC22A4

38. MAR02656, EC 2.3.1.7
   CoA + stearoylcarnitine <-> L-carnitine + stearoyl-CoA  (mitochondria)
   Genes: CRAT or CPT2

39. MAR02658
   L-carnitine [cytosol] + octadecenoylcarnitine(5) [mitochondria] <-> L-carnitine [mitochondria] + octadecenoylcarnitine(5) [cytosol]
   Genes: SLC22A9 or SLC22A1 or SLC25A20 or SLC25A29 or SLC22A4

40. MAR02659, EC 2.3.1.7
   (13Z)-octadecenoyl-CoA + L-carnitine <-> CoA + octadecenoylcarnitine(5)  (mitochondria)
   Genes: CRAT or CPT2

41. MAR02661
   L-carnitine [cytosol] + octadecenoylcarnitine(7) [mitochondria] <-> L-carnitine [mitochondria] + octadecenoylcarnitine(7) [cytosol]
   Genes: SLC22A9 or SLC22A1 or SLC25A20 or SLC25A29 or SLC22A4

42. MAR02662, EC 2.3.1.7
   CoA + octadecenoylcarnitine(7) <-> cis-vaccenoyl-CoA + L-carnitine  (mitochondria)
   Genes: CRAT or CPT2

43. MAR02664
   L-carnitine [cytosol] + L-oleoylcarnitine [mitochondria] <-> L-carnitine [mitochondria] + L-oleoylcarnitine [cytosol]
   Genes: SLC22A9 or SLC22A1 or SLC25A20 or SLC25A29 or SLC22A4
   Evidence: PMID 14598172, 18406340, 6361812, 8132483, 1735445, 1988962, 2351134, 2355017, 7892212

44. MAR02665, EC 2.3.1.7
   CoA + L-oleoylcarnitine <-> L-carnitine + oleoyl-CoA  (mitochondria)
   Genes: CRAT or CPT2
   Evidence: PMID 1735445, 1988962, 2355017, 6361812, 7892212

45. MAR02667
   (9E)-octadecenoylcarnitine [cytosol] + L-carnitine [mitochondria] <-> (9E)-octadecenoylcarnitine [mitochondria] + L-carnitine [cytosol]
   Genes: SLC22A9 or SLC22A1 or SLC25A20 or SLC25A29 or SLC22A4

46. MAR02668, EC 2.3.1.7
   (9E)-octadecenoyl-CoA + L-carnitine <-> (9E)-octadecenoylcarnitine + CoA  (mitochondria)
   Genes: CRAT or CPT2

47. MAR02670
   L-carnitine [cytosol] + octadecenoylcarnitine(11) [mitochondria] <-> L-carnitine [mitochondria] + octadecenoylcarnitine(11) [cytosol]
   Genes: SLC22A9 or SLC22A1 or SLC25A20 or SLC25A29 or SLC22A4

48. MAR02671, EC 2.3.1.7
   (7Z)-octadecenoyl-CoA + L-carnitine <-> CoA + octadecenoylcarnitine(11)  (mitochondria)
   Genes: CRAT or CPT2

49. MAR02673
   (6Z,9Z)-octadecadienoylcarnitine [cytosol] + L-carnitine [mitochondria] <-> (6Z,9Z)-octadecadienoylcarnitine [mitochondria] + L-carnitine [cytosol]
   Genes: SLC22A9 or SLC22A1 or SLC25A20 or SLC25A29 or SLC22A4

50. MAR02674, EC 2.3.1.7
   (6Z,9Z)-octadecadienoyl-CoA + L-carnitine <-> (6Z,9Z)-octadecadienoylcarnitine + CoA  (mitochondria)
   Genes: CRAT or CPT2

51. MAR02676
   L-carnitine [cytosol] + nonadecanoylcarnitine [mitochondria] <-> L-carnitine [mitochondria] + nonadecanoylcarnitine [cytosol]
   Genes: SLC22A9 or SLC22A1 or SLC25A20 or SLC25A29 or SLC22A4

52. MAR02677, EC 2.3.1.7
   CoA + nonadecanoylcarnitine <-> L-carnitine + nonadecanoyl-CoA  (mitochondria)
   Genes: CRAT or CPT2

53. MAR02679
   eicosanoylcarnitine [mitochondria] + L-carnitine [cytosol] <-> eicosanoylcarnitine [cytosol] + L-carnitine [mitochondria]
   Genes: SLC22A9 or SLC22A1 or SLC25A20 or SLC25A29 or SLC22A4

54. MAR02680, EC 2.3.1.7
   CoA + eicosanoylcarnitine <-> eicosanoyl-CoA + L-carnitine  (mitochondria)
   Genes: CRAT or CPT2

55. MAR02682
   eicosenoylcarnitine(7) [mitochondria] + L-carnitine [cytosol] <-> eicosenoylcarnitine(7) [cytosol] + L-carnitine [mitochondria]
   Genes: SLC22A9 or SLC22A1 or SLC25A20 or SLC25A29 or SLC22A4

56. MAR02683, EC 2.3.1.7
   (13Z)-eicosenoyl-CoA + L-carnitine <-> CoA + eicosenoylcarnitine(7)  (mitochondria)
   Genes: CRAT or CPT2

57. MAR02685
   eicosenoylcarnitine(9) [mitochondria] + L-carnitine [cytosol] <-> eicosenoylcarnitine(9) [cytosol] + L-carnitine [mitochondria]
   Genes: SLC22A9 or SLC22A1 or SLC25A20 or SLC25A29 or SLC22A4

58. MAR02686, EC 2.3.1.7
   (11Z)-eicosenoyl-CoA + L-carnitine <-> CoA + eicosenoylcarnitine(9)  (mitochondria)
   Genes: CRAT or CPT2

59. MAR02688
   eicosenoylcarnitine(11) [mitochondria] + L-carnitine [cytosol] <-> eicosenoylcarnitine(11) [cytosol] + L-carnitine [mitochondria]
   Genes: SLC22A9 or SLC22A1 or SLC25A20 or SLC25A29 or SLC22A4

60. MAR02689, EC 2.3.1.7
   9-eicosenoyl-CoA + L-carnitine <-> CoA + eicosenoylcarnitine(11)  (mitochondria)
   Genes: CRAT or CPT2

61. MAR02691
   (8Z,11Z)-eicosadienoylcarnitine [cytosol] + L-carnitine [mitochondria] <-> (8Z,11Z)-eicosadienoylcarnitine [mitochondria] + L-carnitine [cytosol]
   Genes: SLC22A9 or SLC22A1 or SLC25A20 or SLC25A29 or SLC22A4

62. MAR02692, EC 2.3.1.7
   (8Z,11Z)-eicosadienoyl-CoA + L-carnitine <-> (8Z,11Z)-eicosadienoylcarnitine + CoA  (mitochondria)
   Genes: CRAT or CPT2

63. MAR02695
   (5Z,8Z,11Z)-eicosatrienoylcarnitine [cytosol] + L-carnitine [mitochondria] <-> (5Z,8Z,11Z)-eicosatrienoylcarnitine [mitochondria] + L-carnitine [cytosol]
   Genes: SLC22A9 or SLC22A1 or SLC25A20 or SLC25A29 or SLC22A4

64. MAR02697, EC 2.3.1.7
   (5Z,8Z,11Z)-eicosatrienoyl-CoA + L-carnitine <-> (5Z,8Z,11Z)-eicosatrienoylcarnitine + CoA  (mitochondria)
   Genes: CRAT or CPT2

65. MAR02700
   heneicosanoylcarnitine [mitochondria] + L-carnitine [cytosol] <-> heneicosanoylcarnitine [cytosol] + L-carnitine [mitochondria]
   Genes: SLC22A9 or SLC22A1 or SLC25A20 or SLC25A29 or SLC22A4

66. MAR02701, EC 2.3.1.7
   CoA + heneicosanoylcarnitine <-> heneicosanoyl-CoA + L-carnitine  (mitochondria)
   Genes: CRAT or CPT2

67. MAR02703
   docosanoylcarnitine [mitochondria] + L-carnitine [cytosol] <-> docosanoylcarnitine [cytosol] + L-carnitine [mitochondria]
   Genes: SLC22A9 or SLC22A1 or SLC25A20 or SLC25A29 or SLC22A4

68. MAR02704, EC 2.3.1.7
   CoA + docosanoylcarnitine <-> docosanoyl-CoA + L-carnitine  (mitochondria)
   Genes: CRAT or CPT2

69. MAR02706
   docosenoylcarnitine [mitochondria] + L-carnitine [cytosol] <-> docosenoylcarnitine [cytosol] + L-carnitine [mitochondria]
   Genes: SLC22A9 or SLC22A1 or SLC25A20 or SLC25A29 or SLC22A4

70. MAR02707, EC 2.3.1.7
   (13Z)-docosenoyl-CoA + L-carnitine <-> CoA + docosenoylcarnitine  (mitochondria)
   Genes: CRAT or CPT2

71. MAR02709
   docosenoylcarnitine(11) [mitochondria] + L-carnitine [cytosol] <-> docosenoylcarnitine(11) [cytosol] + L-carnitine [mitochondria]
   Genes: SLC22A9 or SLC22A1 or SLC25A20 or SLC25A29 or SLC22A4

72. MAR02710, EC 2.3.1.7
   (11Z)-docosenoyl-CoA + L-carnitine <-> CoA + docosenoylcarnitine(11)  (mitochondria)
   Genes: CRAT or CPT2

73. MAR02712
   L-carnitine [cytosol] + octadecatrienoylcarnitine [mitochondria] <-> L-carnitine [mitochondria] + octadecatrienoylcarnitine [cytosol]
   Genes: SLC22A9 or SLC22A1 or SLC25A20 or SLC25A29 or SLC22A4

74. MAR02713, EC 2.3.1.7
   CoA + octadecatrienoylcarnitine <-> L-carnitine + linolenoyl-CoA  (mitochondria)
   Genes: CRAT or CPT2

75. MAR02715
   (6Z,9Z,12Z,15Z)-octadecatetraenoylcarnitine [cytosol] + L-carnitine [mitochondria] <-> (6Z,9Z,12Z,15Z)-octadecatetraenoylcarnitine [mitochondria] + L-carnitine [cytosol]
   Genes: SLC22A9 or SLC22A1 or SLC25A20 or SLC25A29 or SLC22A4

76. MAR02716, EC 2.3.1.7
   (6Z,9Z,12Z,15Z)-octadecatetraenoyl-CoA + L-carnitine <-> (6Z,9Z,12Z,15Z)-octadecatetraenoylcarnitine + CoA  (mitochondria)
   Genes: CRAT or CPT2

77. MAR02718
   (8Z,11Z,14Z,17Z)-eicosatetraenoylcarnitine [cytosol] + L-carnitine [mitochondria] <-> (8Z,11Z,14Z,17Z)-eicosatetraenoylcarnitine [mitochondria] + L-carnitine [cytosol]
   Genes: SLC22A9 or SLC22A1 or SLC25A20 or SLC25A29 or SLC22A4

78. MAR02719, EC 2.3.1.7
   (8Z,11Z,14Z,17Z)-eicosatetraenoyl-CoA + L-carnitine <-> (8Z,11Z,14Z,17Z)-eicosatetraenoylcarnitine + CoA  (mitochondria)
   Genes: CRAT or CPT2

79. MAR02722
   (5Z,8Z,11Z,14Z,17Z)-eicosapentaenoylcarnitine [cytosol] + L-carnitine [mitochondria] <-> (5Z,8Z,11Z,14Z,17Z)-eicosapentaenoylcarnitine [mitochondria] + L-carnitine [cytosol]
   Genes: SLC22A9 or SLC22A1 or SLC25A20 or SLC25A29 or SLC22A4

80. MAR02724, EC 2.3.1.7
   (5Z,8Z,11Z,14Z,17Z)-eicosapentaenoyl-CoA + L-carnitine <-> (5Z,8Z,11Z,14Z,17Z)-eicosapentaenoylcarnitine + CoA  (mitochondria)
   Genes: CRAT or CPT2

81. MAR02727
   (7Z,10Z,13Z,16Z,19Z)-docosapentaenoylcarnitine [cytosol] + L-carnitine [mitochondria] <-> (7Z,10Z,13Z,16Z,19Z)-docosapentaenoylcarnitine [mitochondria] + L-carnitine [cytosol]
   Genes: SLC22A9 or SLC22A1 or SLC25A20 or SLC25A29 or SLC22A4

82. MAR02729, EC 2.3.1.7
   (7Z,10Z,13Z,16Z,19Z)-docosapentaenoyl-CoA + L-carnitine <-> (7Z,10Z,13Z,16Z,19Z)-docosapentaenoylcarnitine + CoA  (mitochondria)
   Genes: CRAT or CPT2

83. MAR02731
   docosahexaenoylcarnitine [mitochondria] + L-carnitine [cytosol] <-> docosahexaenoylcarnitine [cytosol] + L-carnitine [mitochondria]
   Genes: SLC22A9 or SLC22A1 or SLC25A20 or SLC25A29 or SLC22A4

84. MAR02732, EC 2.3.1.7
   (4Z,7Z,10Z,13Z,16Z,19Z)-docosahexaenoyl-CoA + L-carnitine <-> CoA + docosahexaenoylcarnitine  (mitochondria)
   Genes: CRAT or CPT2

85. MAR02734
   (11Z,14Z,17Z)-eicosatrienoylcarnitine [cytosol] + L-carnitine [mitochondria] <-> (11Z,14Z,17Z)-eicosatrienoylcarnitine [mitochondria] + L-carnitine [cytosol]
   Genes: SLC22A9 or SLC22A1 or SLC25A20 or SLC25A29 or SLC22A4

86. MAR02735, EC 2.3.1.7
   (11Z,14Z,17Z)-eicosatrienoyl-CoA + L-carnitine <-> (11Z,14Z,17Z)-eicosatrienoylcarnitine + CoA  (mitochondria)
   Genes: CRAT or CPT2

87. MAR02737
   13,16,19-docosatrienoylcarnitine [cytosol] + L-carnitine [mitochondria] <-> 13,16,19-docosatrienoylcarnitine [mitochondria] + L-carnitine [cytosol]
   Genes: SLC22A9 or SLC22A1 or SLC25A20 or SLC25A29 or SLC22A4

88. MAR02738, EC 2.3.1.7
   13,16,19-docosatrienoyl-CoA + L-carnitine <-> 13,16,19-docosatrienoylcarnitine + CoA  (mitochondria)
   Genes: CRAT or CPT2

89. MAR02740
   10,13,16,19-docosatetraenoylcarnitine [cytosol] + L-carnitine [mitochondria] <-> 10,13,16,19-docosatetraenoylcarnitine [mitochondria] + L-carnitine [cytosol]
   Genes: SLC22A9 or SLC22A1 or SLC25A20 or SLC25A29 or SLC22A4

90. MAR02741, EC 2.3.1.7
   10,13,16,19-docosatetraenoyl-CoA + L-carnitine <-> 10,13,16,19-docosatetraenoylcarnitine + CoA  (mitochondria)
   Genes: CRAT or CPT2

91. MAR02744
   L-carnitine [cytosol] + linoleic-carnitine [mitochondria] <-> L-carnitine [mitochondria] + linoleic-carnitine [cytosol]
   Genes: SLC22A9 or SLC22A1 or SLC25A20 or SLC25A29 or SLC22A4

92. MAR02748
   gamma-linolenoylcarnitine [mitochondria] + L-carnitine [cytosol] <-> gamma-linolenoylcarnitine [cytosol] + L-carnitine [mitochondria]
   Genes: SLC22A9 or SLC22A1 or SLC25A20 or SLC25A29 or SLC22A4

93. MAR02750, EC 2.3.1.7
   CoA + gamma-linolenoylcarnitine <-> gamma-linolenoyl-CoA + L-carnitine  (mitochondria)
   Genes: CRAT or CPT2

94. MAR02753
   eicosatrienoylcarnitine [mitochondria] + L-carnitine [cytosol] <-> eicosatrienoylcarnitine [cytosol] + L-carnitine [mitochondria]
   Genes: SLC22A9 or SLC22A1 or SLC25A20 or SLC25A29 or SLC22A4

95. MAR02754, EC 2.3.1.7
   CoA + eicosatrienoylcarnitine <-> dihomo-gamma-linolenoyl-CoA + L-carnitine  (mitochondria)
   Genes: CRAT or CPT2

96. MAR02757
   arachidonyl-carnitine [mitochondria] + L-carnitine [cytosol] <-> arachidonyl-carnitine [cytosol] + L-carnitine [mitochondria]
   Genes: SLC22A9 or SLC22A1 or SLC25A20 or SLC25A29 or SLC22A4

97. palmitoyl-CoA:L-carnitine O-palmitoyltransferase (MAR02758), EC 2.3.1.7
   arachidonyl-carnitine + CoA <-> arachidonyl-CoA + L-carnitine  (mitochondria)
   Genes: CRAT or CPT2
   Rhea 12661; KEGG R01923

98. MAR02760
   L-carnitine [cytosol] + ocosatetraenoylcarnitine [mitochondria] <-> L-carnitine [mitochondria] + ocosatetraenoylcarnitine [cytosol]
   Genes: SLC22A9 or SLC22A1 or SLC25A20 or SLC25A29 or SLC22A4

99. MAR02761, EC 2.3.1.7
   (7Z,10Z,13Z,16Z)-docosatetraenoyl-CoA + L-carnitine <-> CoA + ocosatetraenoylcarnitine  (mitochondria)
   Genes: CRAT or CPT2

100. MAR02764
   (4Z,7Z,10Z,13Z,16Z)-docosapentaenoylcarnitine [cytosol] + L-carnitine [mitochondria] <-> (4Z,7Z,10Z,13Z,16Z)-docosapentaenoylcarnitine [mitochondria] + L-carnitine [cytosol]
   Genes: SLC22A9 or SLC22A1 or SLC25A20 or SLC25A29 or SLC22A4

101. MAR02766, EC 2.3.1.7
   (4Z,7Z,10Z,13Z,16Z)-docosapentaenoyl-CoA + L-carnitine <-> (4Z,7Z,10Z,13Z,16Z)-docosapentaenoylcarnitine + CoA  (mitochondria)
   Genes: CRAT or CPT2

102. MAR02769
   eicosadienoylcarnitine [mitochondria] + L-carnitine [cytosol] <-> eicosadienoylcarnitine [cytosol] + L-carnitine [mitochondria]
   Genes: SLC22A9 or SLC22A1 or SLC25A20 or SLC25A29 or SLC22A4

103. MAR02770, EC 2.3.1.7
   (11Z,14Z)-eicosadienoyl-CoA + L-carnitine <-> CoA + eicosadienoylcarnitine  (mitochondria)
   Genes: CRAT or CPT2

104. MAR02772
   (13Z,16Z)-docosadienoylcarnitine [cytosol] + L-carnitine [mitochondria] <-> (13Z,16Z)-docosadienoylcarnitine [mitochondria] + L-carnitine [cytosol]
   Genes: SLC22A9 or SLC22A1 or SLC25A20 or SLC25A29 or SLC22A4

105. MAR02773, EC 2.3.1.7
   (13Z,16Z)-docosadienoyl-CoA + L-carnitine <-> (13Z,16Z)-docosadienoylcarnitine + CoA + H+  (mitochondria)
   Genes: CRAT or CPT2

106. MAR02775
   10,13,16-docosatrienoylcarnitine [cytosol] + L-carnitine [mitochondria] <-> 10,13,16-docosatrienoylcarnitine [mitochondria] + L-carnitine [cytosol]
   Genes: SLC22A9 or SLC22A1 or SLC25A20 or SLC25A29 or SLC22A4

107. MAR02776, EC 2.3.1.7
   10,13,16-docosatrienoyl-CoA + L-carnitine <-> 10,13,16-docosatrienoylcarnitine + CoA  (mitochondria)
   Genes: CRAT or CPT2

108. MAR03520
   4,8-dimethylnonanoylcarnitine [cytosol] + L-carnitine [mitochondria] <-> 4,8-dimethylnonanoylcarnitine [mitochondria] + L-carnitine [cytosol]
   MetaNetX MNXR97625

109. MAR03519
   4(R),8-dimethyl-nonanoyl-CoA + L-carnitine <-> 4,8-dimethylnonanoylcarnitine + CoA  (mitochondria)
   MetaNetX MNXR96377

110. MAR08418
   2,6-dimethylheptanoyl-carnitine [cytosol] + L-carnitine [mitochondria] <-> 2,6-dimethylheptanoyl-carnitine [mitochondria] + L-carnitine [cytosol]
   MetaNetX MNXR96377

111. MAR08417
   2(S),6-dimethyl-heptanoyl-CoA + L-carnitine <-> 2,6-dimethylheptanoyl-carnitine + CoA  (mitochondria)
   MetaNetX MNXR97521

112. MAR02745, EC 2.3.1.7
   CoA + linoleic-carnitine -> L-carnitine + linoleoyl-CoA  (mitochondria)
   Genes: CRAT or CPT2